1349.246 (emmamglass/ProbioticsAndWomensHealth): Phenylalanine metabolism
Organism: Streptococcus uberis
12 reactions and 20 genes.
The model file names no subsystems; reactions are grouped by the subsystem or pathway that their identifiers have in BiGG, VMH, KEGG or MetaCyc, so a group may be only a fragment of its pathway.
Gene identifiers with a prefix, such as sub:SUB1806, appear to be sequence matches in KEGG and can belong to other species.

- (3S)-3-Hydroxyadipyl-CoA + NAD ⇌ 3-Oxoadipyl-CoA + NADH + H+ in the cytosol. 3-Hydroxyadipyl-Coa Dehydrogenase (EC 1.1.1.157, 1.1.1.35), encoded by sub:SUB1806 or sagr:SAIL_17270.
- Acetyl-CoA + Succinyl-CoA ⇌ 3-Oxoadipyl-CoA + CoA in the cytosol. Succinyl-CoA:acetyl-CoA C-acyltransferase (EC 2.3.1.-, 2.3.1.16, 2.3.1.174), encoded by sik:K710_0704.
- 2-Phenylacetamide + H2O + H+ ⇌ PACT + NH3 in the cytosol. 2-phenylacetamide amidohydrolase (EC 3.5.1.4), encoded by sub:SUB1020 or vei:Veis_0353 or fbt:D770_25305 or lagg:B0E33_10030 or sub:SUB1353.
- ATP + CoA + PACT → Phenylacetyl-CoA + PPi + AMP + 2 H+ in the cytosol. Phenylacetate-Coa Ligase (EC 6.2.1.30), encoded by dba:Dbac_1405 or dwd:DSCW_47150 or dalk:DSCA_28400.
- H2O + Phenylacetyl-CoA → 2-phenylacetate + CoA + H+ in the cytosol. R09840 (EC 3.1.2.-), encoded by euc:EC1_17990.
- Phenylpyruvate + L-Glutamate ⇌ L-Phenylalanine + 2-Oxoglutarate in the cytosol. Phenylalanine Transaminase (EC 2.6.1.1, 2.6.1.5, 2.6.1.57), encoded by ter:Tery_0293 or sub:SUB0639 or mdv:C5Q96_00430.
- NAD + CoA + Acetaldehyde ⇌ NADH + Acetyl-CoA + H+ in the cytosol. Acetaldehyde Dehydrogenase (Acetylating) (EC 1.2.1.10), encoded by sub:SUB0063.
- (3S)-3-Hydroxyadipyl-CoA ⇌ 5-Carboxy-2-pentenoyl-CoA + H2O in the cytosol. 2,3-Dehydroadipyl-Coa Hydratase (EC 4.2.1.17), encoded by dex:HWD60_13890.
- (E)-Cinnamate + NADH + O2 + H+ → cis-3-(3-Carboxyethenyl)-3,5-cyclohexadiene-1,2-diol + NAD in the cytosol. trans-Cinnamate,NADH:oxygen oxidoreductase (2,3-hydroxylating) (EC 1.14.12.19), encoded by ffa:FFWV33_14990.
- Phenylpropanoate + NADH + O2 + H+ → cis-3-(3-carboxyethyl)-3,5-cyclohexadiene-1,2-diol + NAD in the cytosol. 3-phenylpropanoate,NADH:oxygen oxidoreductase (2,3-hydroxylating) (EC 1.14.12.19), encoded by ffa:FFWV33_14990.
- Caffeoyl-CoA + S-Adenosyl-L-methionine ⇌ Feruloyl-CoA + S-Adenosyl-homocysteine + H+ in the cytosol. Caffeoyl-CoA O-methyltransferase (EC 2.1.1.104), encoded by bsto:C0V70_03435.
- Hippurate + H2O ⇌ Glycine + Benzoate in the cytosol. N-Benzoylglycine amidohydrolase (EC 3.5.1.32), encoded by tci:A7K98_09140.